Transport reactions in Homo sapiens (part 11 of 20)
Subsystem of blankName (saracardoso/Metabolic_Models), a genome-scale metabolic model of Homo sapiens. It holds 4034 reactions and 586 genes.

1903. MAR08430
   creatine-phosphate [mitochondria] → creatine-phosphate [cytosol] Closed in the default model.

1904. Transport of Creatine Phosphate, Extracellular (Assumed Diffusion)
   creatine-phosphate [cytosol] → creatine-phosphate [extracellular] Closed in the default model.

1905. MAR08070
   (S)-3-sulfolactate [mitochondria] → (S)-3-sulfolactate [cytosol]

1906. MAR08071
   (S)-3-sulfolactate [cytosol] → (S)-3-sulfolactate [extracellular]

1907. MAR09015
   SAM [cytosol] → SAM [mitochondria]
   Genes: SLC25A26
   Evidence: PMID 14674884

1908. MAR09019
   CDP [cytosol] → CDP [mitochondria]

1909. MAR00166
   pentanoyl-CoA [cytosol] ⇌ pentanoyl-CoA [mitochondria]

1910. MAR00172
   heptanoyl-CoA [cytosol] → heptanoyl-CoA [mitochondria] Closed in the default model.

1911. MAR00175
   octanoyl-CoA [cytosol] → octanoyl-CoA [mitochondria] Closed in the default model.

1912. MAR00178
   nonanoyl-CoA [cytosol] → nonanoyl-CoA [mitochondria] Closed in the default model.

1913. MAR00182
   decanoyl-CoA [cytosol] ⇌ decanoyl-CoA [mitochondria]

1914. MAR00185
   undecanoyl-CoA [cytosol] → undecanoyl-CoA [mitochondria] Closed in the default model.

1915. MAR00578
   acyl-CoA pool [cytosol] → acyl-CoA pool [mitochondria]
   Evidence: PMID 1550861

1916. MAR00587
   CL pool [cytosol] ⇌ CL pool [mitochondria]

1917. MAR00962
   5(S)-HPETE [cytosol] ⇌ 5(S)-HPETE [mitochondria]

1918. MAR01145
   5-oxo-6-trans-LTB4 [cytosol] ⇌ 5-oxo-6-trans-LTB4 [mitochondria]

1919. MAR01173
   3-oxo-10(R)-hydroxy-octadeca-(6E,8E,12Z)-trienoate [cytosol] ⇌ 3-oxo-10(R)-hydroxy-octadeca-(6E,8E,12Z)-trienoate [mitochondria]

1920. MAR01187
   5-oxo-(6E)-12-epi-LTB4 [cytosol] ⇌ 5-oxo-(6E)-12-epi-LTB4 [mitochondria]

1921. MAR01215
   3-oxo-10(S)-hydroxy-octadeca-(6E,8E,12Z)-trienoate [cytosol] ⇌ 3-oxo-10(S)-hydroxy-octadeca-(6E,8E,12Z)-trienoate [mitochondria]

1922. MAR01243
   20-COOH-10,11-dihydro-LTB4 [cytosol] → 20-COOH-10,11-dihydro-LTB4 [mitochondria] Closed in the default model.

1923. MAR01267
   10,11-dihydro-LTB4-CoA [cytosol] → 10,11-dihydro-LTB4-CoA [mitochondria] Closed in the default model.

1924. MAR01284
   10,11-dihydro-12-epi-LTB4 [cytosol] ⇌ 10,11-dihydro-12-epi-LTB4 [mitochondria]

1925. MAR01572
   HMG-CoA [cytosol] ⇌ HMG-CoA [mitochondria]

1926. MAR01602
   5beta-cholestan-3alpha,7alpha,12alpha-triol [cytosol] ⇌ 5beta-cholestan-3alpha,7alpha,12alpha-triol [mitochondria]
   Evidence: PMID 12543708

1927. MAR01925
   cholesterol-STAR [cytosol] → cholesterol-STAR [mitochondria] Closed in the default model.

1928. MAR01930
   isocaproic-aldehyde [mitochondria] → isocaproic-aldehyde [cytosol]

1929. MAR08100
   isocaproic-aldehyde [cytosol] ⇌ isocaproic-aldehyde [extracellular]

1930. MAR01936
   pregnenolone [cytosol] ⇌ pregnenolone [mitochondria]

1931. MAR01994
   11-deoxycortisol [cytosol] → 11-deoxycortisol [mitochondria]
   Evidence: PMID 15583024 Closed in the default model.

1932. MAR01997
   cortisol [cytosol] ⇌ cortisol [mitochondria]

1933. MAR02008
   11-deoxycorticosterone [cytosol] → 11-deoxycorticosterone [mitochondria]
   Evidence: PMID 15583024

1934. MAR02012
   aldosterone [mitochondria] → aldosterone [cytosol]

1935. MAR02013
   aldosterone [cytosol] ⇌ aldosterone [extracellular]

1936. MAR02065
   estrone-2,3-quinone [cytosol] ⇌ estrone-2,3-quinone [mitochondria]

1937. MAR02080
   estrone-3,4-quinone [cytosol] ⇌ estrone-3,4-quinone [mitochondria]

1938. MAR02094
   17beta-estradiol-3,4-quinone [cytosol] + H+ [inner mitochondria] → 17beta-estradiol-3,4-quinone [mitochondria] + H+ [mitochondria]

1939. MAR02105
   17beta-estradiol-2,3-quinone [cytosol] ⇌ 17beta-estradiol-2,3-quinone [mitochondria]

1940. MAR03762
   2-methyl-3-oxopropanoate [cytosol] → 2-methyl-3-oxopropanoate [mitochondria] Closed in the default model.

1941. MAR03789
   methylmalonate [cytosol] ⇌ methylmalonate [mitochondria]

1942. MAR03818
   L-glutamate 5-semialdehyde [cytosol] → L-glutamate 5-semialdehyde [mitochondria] Closed in the default model.

1943. MAR03946
   H2O2 [cytosol] → H2O2 [mitochondria] Closed in the default model.

1944. MAR03954
   aminoacetone [mitochondria] → aminoacetone [cytosol]

1945. Assumed Passive Diffusion into Extracellular Space
   aminoacetone [extracellular] ⇌ aminoacetone [cytosol]

1946. MAR04205
   thiamin-PP [cytosol] + H+ [inner mitochondria] → H+ [mitochondria] + thiamin-PP [mitochondria] Closed in the default model.

1947. MAR04266
   nicotinamide D-ribonucleotide [cytosol] → nicotinamide D-ribonucleotide [mitochondria] Closed in the default model.

1948. MAR04684
   phenylacetaldehyde [cytosol] + H+ [inner mitochondria] → H+ [mitochondria] + phenylacetaldehyde [mitochondria] Closed in the default model.

1949. MAR04720
   pantetheine [cytosol] → pantetheine [mitochondria] Closed in the default model.

1950. MAR04729
   N-pantothenoylcysteine [cytosol] ⇌ N-pantothenoylcysteine [mitochondria]

1951. MAR04738
   2-aminoadipate 6-semialdehyde [cytosol] + L-2-aminoadipate [mitochondria] → 2-aminoadipate 6-semialdehyde [mitochondria] + L-2-aminoadipate [cytosol] Closed in the default model.

1952. MAR04754
   protoporphyrinogen IX [cytosol] → protoporphyrinogen IX [mitochondria]
   Genes: ABCB6

1953. MAR04756
   protoporphyrin [cytosol] → protoporphyrin [mitochondria]
   Genes: ABCB6 Closed in the default model.

1954. MAR04760
   heme [cytosol] → heme [mitochondria]
   Genes: ABCB6
   Evidence: PMID 17785948 Closed in the default model.

1955. MAR04843
   GDP [cytosol] + GTP [mitochondria] → GDP [mitochondria] + GTP [cytosol]
   Genes: ALDH3A1 or ALDH3B2 or ALDH1A3
   Evidence: PMID 11078702 Closed in the default model.

1956. MAR04850
   dUMP [mitochondria] → dUMP [cytosol]
   Evidence: PMID 12657464, 14519855, 16194150 Closed in the default model.

1957. MAR07859
   dUMP [cytosol] ⇌ dUMP [nucleus]

1958. MAR04870
   malonate [cytosol] + Pi [mitochondria] → malonate [mitochondria] + Pi [cytosol]
   Genes: SLC25A10
   Evidence: PMID 14598172, 10585886, 4424886, 4441366, 5099217, 8329439

1959. MAR04874
   NH3 [cytosol] ⇌ NH3 [mitochondria]
   Evidence: PMID 3888072

1960. MAR04888
   H2O [cytosol] ⇌ H2O [mitochondria]
   Genes: AQP8
   Evidence: PMID 3888072, 4684694

1961. MAR04898
   O2 [cytosol] ⇌ O2 [mitochondria]

1962. MAR04905
   ATP [cytosol] + Pi [mitochondria] → ATP [mitochondria] + Pi [cytosol]
   Evidence: PMID 8132483 Closed in the default model.

1963. MAR04914
   CoA [cytosol] ⇌ CoA [mitochondria]
   Genes: SLC25A16 or SLC25A42
   Evidence: PMID 14598172, 19429682

1964. MAR04922
   CO2 [cytosol] → CO2 [mitochondria]
   Evidence: PMID 3888072, 911815 Closed in the default model.

1965. MAR04951
   urea [cytosol] ⇌ urea [mitochondria]
   Genes: AQP9
   Evidence: PMID 10505683, 10747366, 11546670, 12571750, 12856182, 8514890, 9124577

1966. MAR04979
   thymine [cytosol] → thymine [mitochondria]
   Evidence: PMID 12838422, 168203, 3728675, 8438778, 12006583, 14747464, 16595656, 17187757, 17279066, 6778226, 7479738, 7419607, 1260500

1967. MAR04998
   dGMP [mitochondria] → dGMP [cytosol]

1968. MAR05014
   dihydrothymine [mitochondria] → dihydrothymine [cytosol]
   Evidence: PMID 1260500

1969. Transport of 5, 6-Dihydrothymine, Sodium Symport, EC 3.1.1.4
   dihydrothymine [cytosol] + Na+ [cytosol] ⇌ Na+ [extracellular] + dihydrothymine [extracellular]

1970. Transport of 5, 6-Dihydrothymine, Diffusion, EC 3.1.1.4
   dihydrothymine [cytosol] → dihydrothymine [extracellular] Closed in the default model.

1971. MAR05022
   NH4+ [cytosol] → NH4+ [mitochondria]
   Genes: RHAG or RHBG or RHCG Closed in the default model.

1972. MAR05036
   guanosine [mitochondria] → guanosine [cytosol]
   Genes: SLC29A1
   Evidence: PMID 12838422, 12006583, 14747464, 16595656, 17187757, 17279066, 7479738

1973. MAR05037
   guanosine [cytosol] ⇌ guanosine [extracellular]
   Genes: SLC29A1 or SLC29A2
   Evidence: PMID 12838422, 12006583, 14747464, 16595656, 17187757, 17279066, 7479738

1974. MAR05129
   guanosine [extracellular] + Na+ [extracellular] → guanosine [cytosol] + Na+ [cytosol]
   Genes: SLC28A2 or SLC28A3
   Evidence: PMID 12856181, 10772724 Closed in the default model.

1975. MAR07729
   guanosine [cytosol] ⇌ guanosine [lysosome]
   Genes: SLC29A3

1976. MAR06360
   guanosine [extracellular] + 2 Na+ [extracellular] → guanosine [cytosol] + 2 Na+ [cytosol]
   Genes: SLC28A3
   Evidence: PMID 12856181 Closed in the default model.

1977. Guanosine Transport in via Proton Symport Reversible
   guanosine [extracellular] + H+ [extracellular] → guanosine [cytosol] + H+ [cytosol]
   Genes: SLC28A3 Closed in the default model.

1978. MAR05043
   Pi [cytosol] + H+ [inner mitochondria] → H+ [mitochondria] + Pi [mitochondria]
   Genes: SLC25A3
   Evidence: PMID 14598172, 18406340, 2670944, 8132483

1979. MAR05222
   mitoApo-[ACP] [cytosol] → mitoApo-[ACP] [mitochondria] Closed in the default model.

1980. MAR05225
   STAR [mitochondria] → STAR [cytosol] Closed in the default model.

1981. MAR05224
   STAR [cytosol] → STAR [lysosome] Closed in the default model.

1982. MAR05304
   dTMP [cytosol] → dTMP [mitochondria]
   Evidence: PMID 17124168 Closed in the default model.

1983. MAR05361
   propanoyl-CoA [cytosol] → propanoyl-CoA [mitochondria] Closed in the default model.

1984. MAR06328
   ADP [cytosol] + ATP [mitochondria] ⇌ ADP [mitochondria] + ATP [cytosol]
   Genes: SLC25A5 or SLC25A4 or SLC25A6
   Evidence: PMID 1459, 18406340, 8132483, 14598172

1985. MAR06338
   ATP [mitochondria] + dATP [cytosol] → ATP [cytosol] + dATP [mitochondria]
   Genes: SLC25A19
   Evidence: PMID 14598172

1986. MAR06339
   ATP [mitochondria] + dGTP [cytosol] → ATP [cytosol] + dGTP [mitochondria]
   Genes: SLC25A19
   Evidence: PMID 14598172

1987. MAR06340
   ATP [mitochondria] + dUTP [cytosol] → ATP [cytosol] + dUTP [mitochondria]
   Genes: SLC25A19
   Evidence: PMID 14598172

1988. MAR06341
   ADP [mitochondria] + dATP [cytosol] → ADP [cytosol] + dATP [mitochondria]
   Genes: SLC25A19
   Evidence: PMID 14598172

1989. MAR06342
   ADP [mitochondria] + dGTP [cytosol] → ADP [cytosol] + dGTP [mitochondria]
   Genes: SLC25A19
   Evidence: PMID 14598172

1990. MAR06343
   ADP [mitochondria] + dUTP [cytosol] → ADP [cytosol] + dUTP [mitochondria]
   Genes: SLC25A19
   Evidence: PMID 14598172

1991. MAR06438
   3-carboxy-alpha-chromanol [cytosol] ⇌ 3-carboxy-alpha-chromanol [mitochondria]

1992. MAR06454
   gamma-carboxyethyl-hydroxychroman [mitochondria] → gamma-carboxyethyl-hydroxychroman [cytosol]

1993. MAR06469
   13-carboxy-gamma-tocopherol [cytosol] → 13-carboxy-gamma-tocopherol [mitochondria]

1994. MAR06513
   FAD [mitochondria] + FADH2 [cytosol] → FAD [cytosol] + FADH2 [mitochondria] Closed in the default model.

1995. MAR06517
   hydrogen-cyanide [cytosol] ⇌ hydrogen-cyanide [mitochondria]

1996. MAR06890
   4-hydroxybenzoate [cytosol] ⇌ 4-hydroxybenzoate [mitochondria]

1997. MAR06902
   all-trans-decaprenyl-diphosphate [cytosol] ⇌ all-trans-decaprenyl-diphosphate [mitochondria]

1998. MAR07638
   H+ [cytosol] → H+ [mitochondria]
   Genes: SLC25A14 or UCP1 or SLC25A27 or UCP3 or UCP2 Closed in the default model.

1999. MAR07708
   glyoxalate [cytosol] → glyoxalate [mitochondria] Closed in the default model.

2000. MAR07757
   succinyl-CoA [cytosol] + H+ [inner mitochondria] → H+ [mitochondria] + succinyl-CoA [mitochondria]
   Genes: DBI

2001. MAR07769
   SAH [cytosol] + SAM [mitochondria] ⇌ SAH [mitochondria] + SAM [cytosol]
   Genes: SLC25A26
   Evidence: PMID 14674884

2002. MAR07833
   ATP [mitochondria] + dTTP [cytosol] → ATP [cytosol] + dTTP [mitochondria]
   Genes: SLC25A19

2003. MAR07834
   ADP [mitochondria] + dTTP [cytosol] → ADP [cytosol] + dTTP [mitochondria]
   Genes: SLC25A19

2004. MAR07845
   ADP [mitochondria] + dCTP [cytosol] → ADP [cytosol] + dCTP [mitochondria]
   Genes: SLC25A19

2005. MAR07846
   ATP [mitochondria] + dCTP [cytosol] → ATP [cytosol] + dCTP [mitochondria]
   Genes: SLC25A19

2006. MAR07914
   10-formyl-THF-glu(5) [mitochondria] → 10-formyl-THF-glu(5) [cytosol] Closed in the default model.

2007. MAR07915
   10-formyl-THF-glu(5) [cytosol] → 10-formyl-THF-glu(5) [lysosome] Closed in the default model.

2008. MAR07917
   10-formyl-THF-glu(6) [mitochondria] → 10-formyl-THF-glu(6) [cytosol] Closed in the default model.

2009. MAR07918
   10-formyl-THF-glu(6) [cytosol] → 10-formyl-THF-glu(6) [lysosome] Closed in the default model.

2010. MAR07923
   10-formyl-THF-glu(7) [mitochondria] → 10-formyl-THF-glu(7) [cytosol]

2011. MAR07924
   10-formyl-THF-glu(7) [cytosol] → 10-formyl-THF-glu(7) [lysosome]

2012. MAR07995
   vitamin D2 [cytosol] ⇌ vitamin D2 [mitochondria]

2013. MAR07998
   25-hydroxyvitamin D2 [cytosol] ⇌ 25-hydroxyvitamin D2 [mitochondria]

2014. MAR08000
   (24R)-24,25-dihydroxycalciol [mitochondria] → (24R)-24,25-dihydroxycalciol [cytosol] Closed in the default model.

2015. MAR08007
   (24R)-24,25-dihydroxycalciol [cytosol] → (24R)-24,25-dihydroxycalciol [extracellular] Closed in the default model.

2016. MAR08001
   24R,25-dihyoxyvitamin D2 [mitochondria] → 24R,25-dihyoxyvitamin D2 [cytosol]

2017. MAR08002
   24R,25-dihyoxyvitamin D2 [cytosol] → 24R,25-dihyoxyvitamin D2 [extracellular]

2018. MAR08009
   calcidiol [cytosol] ⇌ calcidiol [mitochondria]

2019. MAR08089
   L-3-amino-isobutanoate [mitochondria] → L-3-amino-isobutanoate [cytosol]
   Genes: ABAT

2020. MAR08090
   L-3-amino-isobutanoate [cytosol] → L-3-amino-isobutanoate [extracellular] Closed in the default model.

2021. 3-Amino-Isobutyrate Transport, Sodium Symport
   L-3-amino-isobutanoate [extracellular] + 2 Na+ [extracellular] ⇌ L-3-amino-isobutanoate [cytosol] + 2 Na+ [cytosol]
   Evidence: PMID 21501141, 15058382, 18195088

2022. 3-Amino-Isobutyrate Transport, Proton Symport
   H+ [extracellular] + L-3-amino-isobutanoate [extracellular] → H+ [cytosol] + L-3-amino-isobutanoate [cytosol]
   Evidence: PMID 21501141, 15058382, 18195088 Closed in the default model.

2023. MAR08120
   pentaglutamyl-folate(THF) [mitochondria] → pentaglutamyl-folate(THF) [cytosol] Closed in the default model.

2024. MAR08119
   pentaglutamyl-folate(THF) [cytosol] → pentaglutamyl-folate(THF) [lysosome] Closed in the default model.

2025. MAR08122
   hexaglutamyl-folate(DHF) [mitochondria] → hexaglutamyl-folate(DHF) [cytosol] Closed in the default model.

2026. MAR08121
   hexaglutamyl-folate(DHF) [cytosol] → hexaglutamyl-folate(DHF) [lysosome] Closed in the default model.

2027. MAR08124
   hexaglutamyl-folate(THF) [mitochondria] → hexaglutamyl-folate(THF) [cytosol] Closed in the default model.

2028. MAR08123
   hexaglutamyl-folate(THF) [cytosol] → hexaglutamyl-folate(THF) [lysosome] Closed in the default model.

2029. MAR08126
   heptaglutamyl-folate(DHF) [mitochondria] → heptaglutamyl-folate(DHF) [cytosol]

2030. MAR08125
   heptaglutamyl-folate(DHF) [cytosol] → heptaglutamyl-folate(DHF) [lysosome]

2031. MAR08128
   heptaglutamyl-folate(THF) [mitochondria] → heptaglutamyl-folate(THF) [cytosol]

2032. MAR08127
   heptaglutamyl-folate(THF) [cytosol] → heptaglutamyl-folate(THF) [lysosome]

2033. MAR08356
   acetaldehyde [cytosol] → acetaldehyde [mitochondria] Closed in the default model.

2034. MAR08411
   O2- [cytosol] ⇌ O2- [mitochondria]

2035. MAR08505
   lactaldehyde [cytosol] → lactaldehyde [mitochondria] Closed in the default model.

2036. MAR08510
   (R)-S-lactoylglutathione [cytosol] ⇌ (R)-S-lactoylglutathione [mitochondria]

2037. MAR08562
   indole-3-acetaldehyde [cytosol] → indole-3-acetaldehyde [mitochondria] Closed in the default model.

2038. MAR08614
   cob(II)alamin [cytosol] → cob(II)alamin [mitochondria]
   Genes: MMAA

2039. MAR08627
   N-acetyl-L-aspartate [mitochondria] → N-acetyl-L-aspartate [cytosol] Closed in the default model.

2040. Transport of N-Acetyl-L-Aspartate
   3 Na+ [cytosol] + N-acetyl-L-aspartate [cytosol] → 3 Na+ [extracellular] + N-acetyl-L-aspartate [extracellular]
   Evidence: PMID 15836629 Closed in the default model.

2041. MAR08680
   corticosterone [cytosol] → corticosterone [mitochondria] Closed in the default model.

2042. MAR08776
   hydroxypyruvate [cytosol] → hydroxypyruvate [mitochondria] Closed in the default model.

2043. MAR08848
   thiocyanate [mitochondria] → thiocyanate [cytosol]

2044. MAR06514
   thiocyanate [cytosol] ⇌ thiocyanate [extracellular]

2045. MAR09174
   itaconate [cytosol] → itaconate [mitochondria] Closed in the default model.

2046. MAR09194
   agmatine [cytosol] ⇌ agmatine [mitochondria]

2047. MAR09675
   glycolate [mitochondria] ⇌ glycolate [cytosol]

2048. MAR07705
   glycolate [cytosol] → glycolate [peroxisome] Closed in the default model.

2049. Diffusion of Glycolate
   glycolate [cytosol] ⇌ glycolate [extracellular]

2050. MAR09676
   indoleacetate [mitochondria] → indoleacetate [cytosol] Closed in the default model.

2051. Transport of Indole-3-Acetate
   indoleacetate [cytosol] ⇌ indoleacetate [extracellular]

2052. MAR09677
   L-1-pyrroline-3-hydroxy-5-carboxylate [mitochondria] → L-1-pyrroline-3-hydroxy-5-carboxylate [cytosol] Closed in the default model.

2053. MAR01135
   20-COOH-LTB4 [cytosol] ⇌ 20-COOH-LTB4 [peroxisome]

2054. MAR01144
   5-oxo-6-trans-LTB4 [cytosol] ⇌ 5-oxo-6-trans-LTB4 [peroxisome]

2055. MAR01172
   3-oxo-10(R)-hydroxy-octadeca-(6E,8E,12Z)-trienoate [cytosol] ⇌ 3-oxo-10(R)-hydroxy-octadeca-(6E,8E,12Z)-trienoate [peroxisome]

2056. MAR01188
   5-oxo-(6E)-12-epi-LTB4 [cytosol] ⇌ 5-oxo-(6E)-12-epi-LTB4 [peroxisome]

2057. MAR01214
   3-oxo-10(S)-hydroxy-octadeca-(6E,8E,12Z)-trienoate [cytosol] ⇌ 3-oxo-10(S)-hydroxy-octadeca-(6E,8E,12Z)-trienoate [peroxisome]

2058. MAR01242
   20-COOH-10,11-dihydro-LTB4 [cytosol] → 20-COOH-10,11-dihydro-LTB4 [peroxisome] Closed in the default model.

2059. MAR01268
   10,11-dihydro-LTB4-CoA [cytosol] → 10,11-dihydro-LTB4-CoA [peroxisome] Closed in the default model.

2060. MAR01283
   10,11-dihydro-12-epi-LTB4 [cytosol] ⇌ 10,11-dihydro-12-epi-LTB4 [peroxisome]

2061. MAR01443
   (R)-mevalonate [cytosol] → (R)-mevalonate [peroxisome]
   Genes: SLC16A1
   Evidence: PMID 17180682 Closed in the default model.

2062. MAR02067
   estrone-2,3-quinone [cytosol] ⇌ estrone-2,3-quinone [peroxisome]

2063. MAR02082
   estrone-3,4-quinone [cytosol] ⇌ estrone-3,4-quinone [peroxisome]

2064. MAR02093
   17beta-estradiol-3,4-quinone [cytosol] ⇌ 17beta-estradiol-3,4-quinone [peroxisome]

2065. MAR02104
   17beta-estradiol-2,3-quinone [cytosol] ⇌ 17beta-estradiol-2,3-quinone [peroxisome]

2066. MAR02407
   (6Z,9Z,12Z,15Z,18Z)-tetracosapentaenoyl-CoA [cytosol] ⇌ (6Z,9Z,12Z,15Z,18Z)-tetracosapentaenoyl-CoA [peroxisome]
   Genes: ABCD1

2067. MAR02509
   (6Z,9Z,12Z,15Z,18Z,21Z)-tetracosahexaenoyl-CoA [cytosol] ⇌ (6Z,9Z,12Z,15Z,18Z,21Z)-tetracosahexaenoyl-CoA [peroxisome]
   Genes: ABCD1

2068. MAR02547
   5-oxo-EPE [cytosol] ⇌ 5-oxo-EPE [peroxisome]

2069. MAR03008
   ATP [cytosol] + H2O [cytosol] + propanoyl-CoA [cytosol] → ADP [cytosol] + H+ [cytosol] + Pi [cytosol] + propanoyl-CoA [peroxisome]
   Genes: IDH3G or PDZD4 or ABCD1 or SLC6A8 or PNCK or DUSP9 or SSR4 or SRPK3 or BCAP31 or PLXNB3 or L1CAM
   Evidence: PMID 18619829 Closed in the default model.

2070. MAR05362
   propanoyl-CoA [cytosol] ⇌ propanoyl-CoA [peroxisome]

2071. MAR03017
   (13Z)-eicosenoyl-CoA [cytosol] + ATP [cytosol] + H2O [cytosol] → (13Z)-eicosenoyl-CoA [peroxisome] + ADP [cytosol] + H+ [cytosol] + Pi [cytosol]
   Genes: IDH3G or PDZD4 or ABCD1 or SLC6A8 or PNCK or DUSP9 or SSR4 or SRPK3 or BCAP31 or PLXNB3 or L1CAM
   Evidence: PMID 18619829

2072. MAR03018
   tricosanoyl-CoA [cytosol] ⇌ tricosanoyl-CoA [peroxisome]
   Genes: ABCD1

2073. MAR03020
   (15Z)-tetracosenoyl-CoA [cytosol] → (15Z)-tetracosenoyl-CoA [peroxisome]
   Genes: ABCD1

2074. MAR03021
   12,15,18,21-tetracosatetraenoyl-CoA [cytosol] ⇌ 12,15,18,21-tetracosatetraenoyl-CoA [peroxisome]
   Genes: ABCD1

2075. MAR03022
   hexacosanoyl-CoA [cytosol] ⇌ hexacosanoyl-CoA [peroxisome]
   Genes: ABCD1
   Evidence: PMID 18757502

2076. MAR03023
   hexacosenoyl-CoA [cytosol] → hexacosenoyl-CoA [peroxisome]
   Genes: ABCD1

2077. MAR03024
   (9Z,12Z,15Z,18Z,21Z)-tetracosapentaenoyl-CoA [cytosol] ⇌ (9Z,12Z,15Z,18Z,21Z)-tetracosapentaenoyl-CoA [peroxisome]
   Genes: ABCD1

2078. MAR03025
   (9Z,12Z,15Z,18Z)-tetracosatetraenoyl-CoA [cytosol] ⇌ (9Z,12Z,15Z,18Z)-tetracosatetraenoyl-CoA [peroxisome]
   Genes: ABCD1

2079. MAR03473
   AMP [peroxisome] + ATP [cytosol] → AMP [cytosol] + ATP [peroxisome]
   Genes: SLC25A17
   Evidence: PMID 16756494, 9874197, 12445829, 14598172, 18406340, 9759482

2080. MAR03947
   H2O2 [cytosol] ⇌ H2O2 [peroxisome]

2081. MAR03948
   isopentenyl-pPP [cytosol] ⇌ isopentenyl-pPP [peroxisome]

2082. MAR04469
   hydroxypyruvate [cytosol] → hydroxypyruvate [peroxisome] Closed in the default model.

2083. MAR04890
   H2O [cytosol] → H2O [peroxisome]
   Evidence: PMID 3888072, 4684694 Closed in the default model.

2084. MAR04900
   O2 [cytosol] ⇌ O2 [peroxisome]

2085. MAR04908
   ADP [cytosol] + ATP [peroxisome] ⇌ ADP [peroxisome] + ATP [cytosol]
   Genes: NME1-NME2 or NME3 or NME4 or NME5 or NME7 or AK9 or NME6 or NME1 or NME2
   Evidence: PMID 1459, 18406340, 8132483, 14598172

2086. MAR04915
   CoA [cytosol] → CoA [peroxisome]
   Evidence: PMID 14598172 Closed in the default model.

2087. MAR04924
   CO2 [cytosol] ⇌ CO2 [peroxisome]
   Evidence: PMID 3888072, 911815

2088. MAR04945
   formyl-CoA [cytosol] ⇌ formyl-CoA [peroxisome]
   Evidence: PMID 11300510, 16171773, 18288723, 3768436, 911815

2089. MAR05344
   H+ [cytosol] + Pi [cytosol] → H+ [peroxisome] + Pi [peroxisome]
   Evidence: PMID 8691743 Closed in the default model.

2090. MAR05346
   PPi [cytosol] ⇌ PPi [peroxisome]
   Evidence: PMID 3031070, 6253473

2091. MAR05453
   Na+ [cytosol] → Na+ [peroxisome] Closed in the default model.

2092. MAR07590
   acylglycerone-phosphate [cytosol] ⇌ acylglycerone-phosphate [peroxisome]

2093. MAR07596
   alkyl-glycerone-3-phosphate [cytosol] ⇌ alkyl-glycerone-3-phosphate [peroxisome]

2094. MAR07707
   glyoxalate [cytosol] → glyoxalate [peroxisome] Closed in the default model.

2095. MAR07771
   NAD+ [peroxisome] → NAD+ [cytosol] Closed in the default model.

2096. MAR07775
   NADH [cytosol] → NADH [peroxisome] Closed in the default model.

2097. MAR07777
   NADP+ [peroxisome] → NADP+ [cytosol]

2098. MAR07779
   NADPH [cytosol] → NADPH [peroxisome]

2099. MAR07782
   ADP [cytosol] → ADP [peroxisome] Closed in the default model.

2100. MAR07783
   AMP [cytosol] → AMP [peroxisome] Closed in the default model.

2101. MAR07785
   ATP [cytosol] → ATP [peroxisome] Closed in the default model.

2102. MAR07788
   FADH2 [cytosol] → FADH2 [peroxisome] Closed in the default model.

2103. MAR07790
   FAD [cytosol] → FAD [peroxisome] Closed in the default model.

2104. MAR08020
   1-piperideine-6-carboxylate [cytosol] → 1-piperideine-6-carboxylate [peroxisome] Closed in the default model.

2105. MAR08359
   acetaldehyde [cytosol] ⇌ acetaldehyde [peroxisome]

2106. MAR08414
   O2- [cytosol] ⇌ O2- [peroxisome]

2107. MAR08754
   hypoxanthine [cytosol] → hypoxanthine [peroxisome] Closed in the default model.

2108. MAR08756
   ethanol [cytosol] ⇌ ethanol [peroxisome]

2109. MAR08860
   urate [peroxisome] → urate [cytosol] Closed in the default model.

2110. MAR08926
   NH3 [cytosol] ⇌ NH3 [peroxisome]

2111. MAR09181
   D-arginine [cytosol] ⇌ D-arginine [peroxisome]

2112. MAR09680
   OAA [peroxisome] ⇌ OAA [cytosol]

2113. Transport of Oxaloacetate, Proton Symport
   H+ [cytosol] + OAA [cytosol] → H+ [extracellular] + OAA [extracellular]
   Evidence: PMID 10722937 Closed in the default model.

2114. MAR01090
   acetyl-CoA [cytosol] ⇌ acetyl-CoA [nucleus]

2115. MAR01095
   H+ [cytosol] ⇌ H+ [nucleus]

2116. MAR04274
   deamido-NAD [cytosol] ⇌ deamido-NAD [nucleus]

2117. MAR04277
   NH3 [cytosol] ⇌ NH3 [nucleus]

2118. MAR04535
   CMP-N-acetylneuraminate [cytosol] ⇌ CMP-N-acetylneuraminate [nucleus]
   Genes: SLC35A1

2119. MAR04893
   H2O [cytosol] ⇌ H2O [nucleus]

2120. MAR04904
   O2 [cytosol] ⇌ O2 [nucleus]

2121. MAR04916
   CoA [cytosol] ⇌ CoA [nucleus]
   Evidence: PMID 14598172

2122. MAR05422
   PPi [cytosol] ⇌ PPi [nucleus]

2123. MAR05423
   CTP [cytosol] ⇌ CTP [nucleus]

2124. MAR06617
   thioredoxin [cytosol] ⇌ thioredoxin [nucleus]

2125. MAR06619
   oxidized thioredoxin [cytosol] ⇌ oxidized thioredoxin [nucleus]

2126. MAR07653
   5-pp-inspP5 [cytosol] → 5-pp-inspP5 [nucleus] Closed in the default model.

2127. MAR07664
   biocytin [cytosol] ⇌ biocytin [nucleus]

2128. MAR07712
   AMP [cytosol] ⇌ AMP [nucleus]

2129. MAR07763
   H2O2 [cytosol] ⇌ H2O2 [nucleus]

2130. MAR07764
   Pi [cytosol] ⇌ Pi [nucleus]

2131. MAR07765
   SAM [cytosol] ⇌ SAM [nucleus]

2132. MAR07767
   SAH [cytosol] ⇌ SAH [nucleus]

2133. MAR07773
   NAD+ [cytosol] ⇌ NAD+ [nucleus]

2134. MAR07786
   ATP [cytosol] ⇌ ATP [nucleus]

2135. MAR07792
   GTP [cytosol] ⇌ GTP [nucleus]

2136. MAR07795
   ITP [cytosol] ⇌ ITP [nucleus]

2137. MAR07796
   UTP [cytosol] ⇌ UTP [nucleus]
   Genes: (NUP160 and NUP133 and NUP37 and NUP98 and NUP107 and NUP43 and NUP85) or NUP50 or NUP188 or NUP93 or NUP88 or NUP155 or NUP153 or NUP214 or NUP210 or NUP42 or NUP54 or NUP58 or NUP210L or RANBP2 or NUP205 or NUP35 or NUP62CL or NUP62 or LENG9

2138. MAR07855
   dITP [cytosol] ⇌ dITP [nucleus]

2139. MAR07857
   dTTP [cytosol] → dTTP [nucleus] Closed in the default model.

2140. MAR07860
   dCTP [cytosol] ⇌ dCTP [nucleus]

2141. MAR07877
   dIDP [cytosol] ⇌ dIDP [nucleus]

2142. MAR08024
   [protein]-L-lysine [cytosol] → [protein]-L-lysine [nucleus] Closed in the default model.

2143. MAR08028
   [protein]-N6,N6,N6-trimethyl-L-lysine [nucleus] → [protein]-N6,N6,N6-trimethyl-L-lysine [endoplasmic reticulum]

2144. MAR08082
   cGMP [cytosol] → cGMP [nucleus] Closed in the default model.

2145. MAR08412
   O2- [cytosol] ⇌ O2- [nucleus]

2146. MAR08639
   DNA [cytosol] ⇌ DNA [nucleus]
   Genes: NUP160 and TPR and NDC1 and NUP133 and NUP37 and SEH1L and NUP50 and AAAS and NUP188 and RAE1 and NUP93 and NUP88 and NUP98 and NUP107 and NUP155 and GLE1 and NUP43 and NUP153 and NUP85 and NUP214 and NUP210 and NUP42 and NUP54 and NUP58 and RANBP2 and AHCTF1 and NUP205 and SEC13 and DDX19B and NUP35 and POM121 and NUP62

2147. MAR08789
   nicotinamide D-ribonucleotide [cytosol] → nicotinamide D-ribonucleotide [nucleus] Closed in the default model.

2148. MAR08837
   phosphatidylinositol-4,5-bisphosphate [cytosol] → phosphatidylinositol-4,5-bisphosphate [nucleus] Closed in the default model.

2149. MAR08838
   1-phosphatidyl-1D-myo-inositol-4-phosphate [cytosol] ⇌ 1-phosphatidyl-1D-myo-inositol-4-phosphate [nucleus]

2150. MAR08839
   1D-myo-inositol-1,3,4,5,6-pentakisphosphate [cytosol] ⇌ 1D-myo-inositol-1,3,4,5,6-pentakisphosphate [nucleus]

2151. MAR08840
   1D-myo-inositol-1,3,4,6-tetrakisphosphate [cytosol] ⇌ 1D-myo-inositol-1,3,4,6-tetrakisphosphate [nucleus]

2152. MAR08841
   1D-myo-inositol-1,4-bisphosphate [cytosol] ⇌ 1D-myo-inositol-1,4-bisphosphate [nucleus]

2153. MAR08842
   inositol-1-phosphate [cytosol] ⇌ inositol-1-phosphate [nucleus]

2154. MAR08843
   myo-inositol-hexakisphosphate [cytosol] → myo-inositol-hexakisphosphate [nucleus] Closed in the default model.

2155. MAR08844
   1D-myo-inositol-bisdiphosphate-tetrakisphosphate [cytosol] → 1D-myo-inositol-bisdiphosphate-tetrakisphosphate [nucleus] Closed in the default model.

2156. MAR08845
   triphosphate [cytosol] ⇌ triphosphate [nucleus]

2157. MAR08909
   IDP [cytosol] ⇌ IDP [nucleus]

2158. MAR09673
   tetrahydrobiopterin [nucleus] ⇌ tetrahydrobiopterin [cytosol]

2159. Transport of 5,6,7,8-Tetrahydrobiopterin
   tetrahydrobiopterin [cytosol] ⇌ tetrahydrobiopterin [extracellular]
   Evidence: PMID 24870542

2160. MAR09674
   1,2-diacylglycerol-LD-TAG pool [nucleus] → 1,2-diacylglycerol-LD-TAG pool [cytosol] Closed in the default model.

2161. Diacylglycerol Transport, EC 2.7.1.107
   1,2-diacylglycerol-LD-TAG pool [extracellular] ⇌ 1,2-diacylglycerol-LD-TAG pool [cytosol]

2162. MAR00769
   glucosylceramide pool [cytosol] → glucosylceramide pool [lysosome] Closed in the default model.

2163. MAR00791
   D-galactosyl-N-acylsphingosine [cytosol] ⇌ D-galactosyl-N-acylsphingosine [lysosome]

2164. MAR00796
   SM pool [cytosol] ⇌ SM pool [lysosome]

2165. MAR05249
   SM pool [lysosome] → SM pool [endoplasmic reticulum] Closed in the default model.

2166. MAR00798
   sphingosine [cytosol] ⇌ sphingosine [lysosome]

2167. MAR00802
   globotriaosylceramide [cytosol] ⇌ globotriaosylceramide [lysosome]

2168. MAR00831
   GM1 [cytosol] → GM1 [lysosome] Closed in the default model.

2169. MAR00913
   psychosine [cytosol] ⇌ psychosine [lysosome]

2170. MAR00929
   PAPS [cytosol] → PAPS [lysosome] Closed in the default model.

2171. MAR02087
   4-hydroxy-17beta-estradiol [cytosol] → 4-hydroxy-17beta-estradiol [lysosome] Closed in the default model.

2172. MAR02090
   17beta-estradiol-3,4-semiquinone [cytosol] → 17beta-estradiol-3,4-semiquinone [lysosome] Closed in the default model.

2173. MAR02101
   17beta-estradiol-2,3-semiquinone [cytosol] ⇌ 17beta-estradiol-2,3-semiquinone [lysosome]

2174. MAR03987
   chitobiose [extracellular] → chitobiose [lysosome]
   Evidence: PMID 17267599

2175. MAR04887
   H2O [cytosol] → H2O [lysosome]
   Evidence: PMID 3888072, 4684694

2176. MAR04907
   ADP [lysosome] + ATP [cytosol] → ADP [cytosol] + ATP [lysosome]
   Genes: NME1-NME2 or NME3 or NME4 or NME5 or NME7 or AK9 or NME6 or NME1 or NME2
   Evidence: PMID 1459, 18406340, 8132483, 14598172

2177. MAR04962
   N-acetylglucosamine [lysosome] → N-acetylglucosamine [cytosol]
   Evidence: PMID 3988731, 6706970, 7050120

2178. MAR04960
   N-acetylglucosamine [cytosol] → N-acetylglucosamine [endoplasmic reticulum]
   Evidence: PMID 3988731, 6706970, 7050120 Closed in the default model.

2179. MAR05047
   Pi [lysosome] → Pi [cytosol]
   Genes: SLC25A19
   Evidence: PMID 8691743

2180. MAR05048
   arginine [lysosome] → arginine [cytosol]
   Genes: SLC36A1
   Evidence: PMID 17466261, 7718542, 10049700, 10072483, 10391915, 10574970, 11004451, 11311135, 11389679, 11557028, 11564694, 11742812, 11827462, 12117417, 12824232, 14574404, 14770310, 7690540, 9751058, 9759917, 12883891, 16288981, 1904693, 4424190, 6432599, 9868191, 15465786, 16082501

2181. MAR05049
   asparagine [lysosome] → asparagine [cytosol]
   Genes: SLC36A1
   Evidence: PMID 11452978

2182. MAR05050
   aspartate [lysosome] → aspartate [cytosol]
   Genes: SLC36A1

2183. MAR05051
   cysteine [lysosome] → cysteine [cytosol]
   Genes: SLC36A1
   Evidence: PMID 911815

2184. MAR05052
   glutamine [lysosome] → glutamine [cytosol]
   Genes: SLC36A1
   Evidence: PMID 11311135, 11742806, 15280038, 16785209, 9829974

2185. MAR05053
   glycine [lysosome] → glycine [cytosol]
   Genes: SLC36A1
   Evidence: PMID 16171773, 911815 Closed in the default model.

2186. MAR05054
   histidine [lysosome] → histidine [cytosol]
   Genes: SLC36A1
   Evidence: PMID 14770310, 11004451, 15465786, 16082501, 17466261, 7718542, 10049700, 10072483, 10391915, 10574970, 11311135, 11389679, 11557028, 11564694, 11742812, 11827462, 12117417, 12824232, 14574404, 7690540, 9751058, 9759917, 12883891, 16288981, 1904693, 4424190, 6432599, 9868191 Closed in the default model.

2187. MAR05055
   leucine [lysosome] → leucine [cytosol]
   Genes: SLC36A1
   Evidence: PMID 911815, 12930836, 16288981

2188. MAR05056
   lysine [lysosome] → lysine [cytosol]
   Genes: SLC36A1
   Evidence: PMID 17466261, 7718542, 10049700, 10072483, 10391915, 10574970, 11004451, 11311135, 11389679, 11557028, 11564694, 11742812, 11827462, 12117417, 12824232, 14574404, 14770310, 7690540, 9751058, 9759917, 12883891, 16288981, 1904693, 4424190, 6432599, 9868191, 15465786, 16082501

2189. MAR05057
   methionine [lysosome] → methionine [cytosol]
   Genes: SLC36A1
   Evidence: PMID 12930836, 16288981, 911815, 10049700, 10574970, 11389679, 11557028, 11564694, 12824232, 14574404

2190. MAR05058
   phenylalanine [lysosome] → phenylalanine [cytosol]
   Genes: SLC36A1
   Evidence: PMID 10049700, 10574970, 11389679, 11557028, 11564694, 12824232, 14574404

2191. MAR05059
   proline [lysosome] → proline [cytosol]
   Genes: SLC36A1
   Evidence: PMID 11004451, 911815 Closed in the default model.

2192. MAR05060
   serine [lysosome] → serine [cytosol]
   Genes: SLC36A1
   Evidence: PMID 11004451, 911815

2193. MAR05061
   tryptophan [lysosome] → tryptophan [cytosol]
   Genes: SLC36A1

2194. MAR05062
   tyrosine [lysosome] → tyrosine [cytosol]
   Genes: OCA2 or SLC36A1
   Evidence: PMID 12930836, 16288981, 911815, 10049700, 10574970, 11389679, 11557028, 11564694, 12824232, 14574404

2195. MAR05063
   valine [lysosome] → valine [cytosol]
   Genes: SLC36A1

2196. MAR05064
   alanine [lysosome] → alanine [cytosol]
   Genes: SLC36A1
   Evidence: PMID 4684694, 911815 Closed in the default model.

2197. MAR05065
   isoleucine [lysosome] → isoleucine [cytosol]
   Genes: SLC36A1
   Evidence: PMID 11004451, 11078698, 11311135, 11742806, 16785209, 911815

2198. MAR05066
   threonine [lysosome] → threonine [cytosol]
   Genes: SLC36A1
   Evidence: PMID 911815

2199. MAR05067
   glutamate [lysosome] → glutamate [cytosol]
   Genes: SLC36A1

2200. MAR05226
   GM2A [cytosol] → GM2A [lysosome] Closed in the default model.

2201. MAR05228
   apocytochrome-C [cytosol] → apocytochrome-C [lysosome] Closed in the default model.

2202. MAR05230
   LPL [cytosol] → LPL [lysosome] Closed in the default model.

2203. MAR07199
   [protein]-L-serine [cytosol] → [protein]-L-serine [lysosome] Closed in the default model.

2204. MAR07198
   [protein]-L-serine [lysosome] ⇌ [protein]-L-serine [endoplasmic reticulum]

2205. MAR07432
   [protein]-L-serine [Golgi apparatus] ⇌ [protein]-L-serine [lysosome]

2206. MAR07252
   D-xylose [lysosome] → D-xylose [cytosol]

2207. MAR08867
   D-xylose [cytosol] ⇌ D-xylose [extracellular]
   Genes: SLC2A3

2208. MAR07283
   [protein]-L-asparagine [cytosol] ⇌ [protein]-L-asparagine [lysosome]

2209. MAR07284
   [protein]-L-asparagine [lysosome] ⇌ [protein]-L-asparagine [endoplasmic reticulum]

2210. MAR07430
   mannose [lysosome] → mannose [cytosol]

2211. MAR04973
   mannose [cytosol] ⇌ mannose [extracellular]
   Genes: SLC2A3 or SLC2A1 or SLC2A2
   Evidence: PMID 12750891

2212. MAR04975
   mannose [extracellular] + Na+ [extracellular] → mannose [cytosol] + Na+ [cytosol]
   Genes: SLC5A9 Closed in the default model.

2213. MAR07470
   UDP-N-acetyl-D-galactosamine [cytosol] ⇌ UDP-N-acetyl-D-galactosamine [lysosome]

2214. MAR07711
   AMP [cytosol] ⇌ AMP [lysosome]

2215. MAR07720
   CMP [cytosol] ⇌ CMP [lysosome]

2216. MAR07724
   dTMP [cytosol] ⇌ dTMP [lysosome]

2217. MAR07730
   CoA [cytosol] ⇌ CoA [lysosome]

2218. MAR07732
   dephospho-CoA [cytosol] ⇌ dephospho-CoA [lysosome]

2219. MAR07762
   H2O2 [cytosol] ⇌ H2O2 [lysosome]

2220. MAR07799
   ATP [cytosol] + 3 H+ [cytosol] + H2O [cytosol] → ADP [cytosol] + 4 H+ [lysosome] + Pi [cytosol]
   Genes: ATP6V0A1 or ATP6V1H or ATP6AP1 or ATP6V0A4 or TCIRG1 or ATP6V0B or ATP6V0D2 or ATP6V0D1 or ATP6V0A2 or ATP6V0C Closed in the default model.

2221. MAR07907
   de-Fuc form of PA6 [extracellular] → de-Fuc form of PA6 [lysosome] Closed in the default model.

2222. MAR07927
   10-formyl-THF [cytosol] ⇌ 10-formyl-THF [lysosome]

2223. MAR08118
   pentaglutamyl-folate(DHF) [cytosol] → pentaglutamyl-folate(DHF) [lysosome] Closed in the default model.

2224. MAR08131
   dihydrofolate [cytosol] ⇌ dihydrofolate [lysosome]

2225. MAR08196
   beta-GalNAc-globoside [cytosol] → beta-GalNAc-globoside [lysosome] Closed in the default model.

2226. MAR08200
   alpha-GalNAc-globoside [cytosol] ⇌ alpha-GalNAc-globoside [lysosome]

2227. MAR08203
   globoside [cytosol] → globoside [lysosome] Closed in the default model.

2228. MAR08208
   sulfatide galactocerebroside [cytosol] ⇌ sulfatide galactocerebroside [lysosome]

2229. MAR08216
   digalactosylceramide [cytosol] ⇌ digalactosylceramide [lysosome]

2230. MAR08370
   N-acetylgalactosamine [lysosome] → N-acetylgalactosamine [cytosol]

2231. MAR08193
   N-acetylgalactosamine [cytosol] → N-acetylgalactosamine [Golgi apparatus] Closed in the default model.

2232. N-Acetylgalactosamine Export
   N-acetylgalactosamine [cytosol] → N-acetylgalactosamine [extracellular]
   Evidence: PMID 25901891 Closed in the default model.

2233. MAR08588
   maltose [cytosol] → maltose [lysosome] Closed in the default model.

2234. MAR08590
   maltotriose [cytosol] → maltotriose [lysosome] Closed in the default model.

2235. MAR08753
   methanol [cytosol] → methanol [lysosome] Closed in the default model.

2236. MAR08765
   galactose [lysosome] → galactose [cytosol]

2237. MAR04858
   galactose [cytosol] → galactose [extracellular]
   Genes: SLC2A3 or SLC2A1 or SLC2A8 or SLC2A2 or SLC2A10
   Evidence: PMID 11780753, 11882499, 12750891, 16669350, 1701966, 3399500 Closed in the default model.

2238. MAR08876
   galactose [extracellular] + Na+ [extracellular] → galactose [cytosol] + Na+ [cytosol]
   Genes: SLC5A9 Closed in the default model.

2239. MAR08877
   galactose [extracellular] + 2 Na+ [extracellular] → galactose [cytosol] + 2 Na+ [cytosol]
   Genes: SLC5A1 Closed in the default model.

2240. Transport of D-Galactose from Extracellular Space to Cytosol of Mucosal Cells in Small Intestine
   ATP [cytosol] + galactose [extracellular] + H2O [cytosol] + 2 Na+ [extracellular] → ADP [cytosol] + galactose [cytosol] + H+ [cytosol] + 2 Na+ [cytosol] + Pi [cytosol]
   Genes: SLC5A1
   Evidence: PMID 20522896, 14642859 Closed in the default model.

2241. D-Galactose Transport via Proton Symport, EC 2.4.1.92
   galactose [extracellular] + 2 H+ [extracellular] → galactose [cytosol] + 2 H+ [cytosol]
   Genes: SLC5A1
   Evidence: PMID 11024018, 11034615, 12748858, 2490366, 8063771 Closed in the default model.

2242. MAR08858
   UDP [cytosol] ⇌ UDP [lysosome]

2243. MAR08875
   6-deoxy-L-galactose [lysosome] → 6-deoxy-L-galactose [cytosol]

2244. MAR08885
   glucose [lysosome] → glucose [cytosol]

2245. MAR05029
   glucose [cytosol] → glucose [extracellular]
   Genes: SLC2A3 or SLC2A9 or SLC2A1 or SLC2A11 or SLC2A8 or SLC5A2 or SLC2A5 or SLC2A12 or SLC2A6 or SLC2A2 or SLC2A14 or SLC2A4 or SLC2A7 or SLC2A10
   Evidence: PMID 11780753, 11780754, 11882499, 16314530, 16669350, 9770484 Closed in the default model.